# Carbon fixation pathways in prokaryotes - Escherichia coli clone D i14
KEGG pathway elc00720
Organism: Escherichia coli clone D i14 (Prokaryotes > Bacteria > Enterobacteria > Escherichia)
The steps and any description are KEGG's general ones. This genome's genes are matched to them by orthology.
Class: Metabolism > Energy metabolism

[Phosphate acetyltransferase-acetate kinase pathway, acetyl-CoA => acetate (module M00579, complete in this genome)]
1. Acetyl-CoA <=> Acetyl phosphate. Acetyl-CoA + Orthophosphate <=> CoA + Acetyl phosphate (R00230, EC 2.3.1.8). Catalysed by phosphate acetyltransferase: pta (i14_2638).
2. Acetyl phosphate <=> Acetate. ATP + Acetate <=> ADP + Acetyl phosphate (R00315, EC 2.7.2.1). Catalysed by acetate kinase: ackA (i14_2637).

[Reductive citrate cycle (Arnon-Buchanan cycle) (module M00173, partly present)]
1. Acetyl-CoA => Pyruvate. 2 Reduced ferredoxin + Acetyl-CoA + CO2 + 2 H+ <=> 2 Oxidized ferredoxin + Pyruvate + CoA (R01196, EC 1.2.7.1). Catalysed by pyruvate-ferredoxin/flavodoxin oxidoreductase: ydbK (i14_1648). Alternatively: Pyruvate + CoA + Oxidized flavodoxin <=> Acetyl-CoA + CO2 + Reduced flavodoxin (R10866, EC 1.2.8.1). Catalysed by pyruvate-ferredoxin/flavodoxin oxidoreductase: ydbK.
2. Pyruvate => Phosphoenolpyruvate. ATP + Pyruvate + H2O <=> AMP + Phosphoenolpyruvate + Orthophosphate (R00199, EC 2.7.9.2). Catalysed by pyruvate, water dikinase: ppsA (i14_1920).
3. Phosphoenolpyruvate => Oxaloacetate. Orthophosphate + Oxaloacetate <=> H2O + Phosphoenolpyruvate + CO2 (R00345, EC 4.1.1.31). Catalysed by phosphoenolpyruvate carboxylase: ppc (i14_4506).
4. Oxaloacetate => (S)-Malate. (S)-Malate + NAD+ <=> Oxaloacetate + NADH + H+ (R00342, EC 1.1.1.37). Catalysed by malate dehydrogenase: mdh (i14_3674).
5. (S)-Malate <=> Fumarate. (S)-Malate <=> Fumarate + H2O (R01082, EC 4.2.1.2). Catalysed by fumarate hydratase D: ydhZ (i14_1891); fumarate hydratase, class I: fumA (i14_1824), fumB (i14_4712); fumarate hydratase, class II: fumC (i14_1823); fumarate hydratase E: yggD (i14_3233).
6. Fumarate <=> Succinate. Quinone + Succinate <=> Hydroquinone + Fumarate (R02164, EC 1.3.5.1). Catalysed by succinate dehydrogenase flavoprotein subunit: sdhA (i14_0771); succinate dehydrogenase iron-sulfur subunit: sdhB (i14_0772); succinate dehydrogenase cytochrome b subunit: sdhC (i14_0769); succinate dehydrogenase membrane anchor subunit: sdhD (i14_0770); succinate dehydrogenase flavoprotein subunit: frdA (i14_4750); succinate dehydrogenase iron-sulfur subunit: frdB (i14_4749); succinate dehydrogenase subunit C: frdC (i14_4748); succinate dehydrogenase subunit D: frdD (i14_4747).
7. Succinate => Succinyl-CoA. ATP + Succinate + CoA <=> ADP + Orthophosphate + Succinyl-CoA (R00405, EC 6.2.1.5). Catalysed by succinyl-CoA synthetase alpha subunit: sucD (i14_0776), i14_4622; succinyl-CoA synthetase beta subunit: sucC (i14_0775), i14_4621.
8. Succinyl-CoA => 2-Oxoglutarate. Reaction R01197. No gene is listed for this step.
9. 2-Oxoglutarate => Isocitrate. Isocitrate + NADP+ <=> 2-Oxoglutarate + CO2 + NADPH + H+ (R00267, EC 1.1.1.42). Catalysed by isocitrate dehydrogenase: icdA (i14_1359).
10. Isocitrate => cis-Aconitate. Isocitrate <=> cis-Aconitate + H2O (R01900, EC 4.2.1.3). Catalysed by aconitate hydratase: acnA (i14_1575); aconitate hydratase 2 / 2-methylisocitrate dehydratase: acnB (i14_0134).
11. cis-Aconitate => Citrate. Citrate <=> cis-Aconitate + H2O (R01325, EC 4.2.1.3). Catalysed by aconitate hydratase: acnA; aconitate hydratase 2 / 2-methylisocitrate dehydratase: acnB.
12. Citrate => (3S)-Citryl-CoA. Reaction R01322. No gene is listed for this step.
13. (3S)-Citryl-CoA => Oxaloacetate + Acetyl-CoA. Reaction R00354. No gene is listed for this step.

[Further reactions]
- Acetyl-CoA => Malonyl-CoA. ATP + Acetyl-CoA + HCO3- <=> ADP + Orthophosphate + Malonyl-CoA (R00742, EC 6.4.1.2). Catalysed by acetyl-CoA carboxylase, biotin carboxylase subunit: accC (i14_3694); acetyl-CoA carboxylase carboxyl transferase subunit alpha: accA (i14_0205); acetyl-CoA carboxylase carboxyl transferase subunit beta: accD (i14_2658); acetyl-CoA carboxylase biotin carboxyl carrier protein: accB (i14_3693).
- (R)-Methylmalonyl-CoA <=> Succinyl-CoA (R00833, EC 5.4.99.2). Catalysed by methylmalonyl-CoA mutase: i14_3219.
- Acetoacetyl-CoA => Acetyl-CoA. 2 Acetyl-CoA <=> CoA + Acetoacetyl-CoA (R00238, EC 2.3.1.9). Catalysed by acetyl-CoA C-acetyltransferase: atoB (i14_2565), yqeF (i14_3160).
- 10-Formyltetrahydrofolate => 5,10-Methenyltetrahydrofolate. 5,10-Methenyltetrahydrofolate + H2O <=> 10-Formyltetrahydrofolate + H+ (R01655, EC 3.5.4.9). Catalysed by methylenetetrahydrofolate dehydrogenase (NADP+) / methenyltetrahydrofolate cyclohydrolase: folD (i14_0620).
- 5,10-Methenyltetrahydrofolate => 5,10-Methylenetetrahydrofolate. 5,10-Methylenetetrahydrofolate + NADP+ <=> 5,10-Methenyltetrahydrofolate + NADPH (R01220, EC 1.5.1.5). Catalysed by methylenetetrahydrofolate dehydrogenase (NADP+) / methenyltetrahydrofolate cyclohydrolase: folD.
- 5,10-Methylenetetrahydrofolate => 5-Methyltetrahydrofolate. 5-Methyltetrahydrofolate + NAD+ <=> 5,10-Methylenetetrahydrofolate + NADH + H+ (R07168, EC 1.5.1.54). Catalysed by methylenetetrahydrofolate reductase (NADH): metF (i14_4491).
- Acetate => Acetyl-CoA. ATP + Acetate + CoA <=> AMP + Diphosphate + Acetyl-CoA (R00235, EC 6.2.1.1). Catalysed by acetyl-CoA synthetase: acs (i14_4648).

[Modules complete in this genome]
- Phosphate acetyltransferase-acetate kinase pathway, acetyl-CoA => acetate (M00579)
